Thiamine metabolism in Listeria grayi DSM 20601
Subsystem of Listeria_grayi_DSM_20601 (opencobra/cobratoolbox), a genome-scale metabolic model of Listeria grayi DSM 20601. It holds 7 reactions and 7 genes.

1. thiazole phosphate synthesis (THZPSN)
   ATP + L-cysteine + 1-deoxy-D-xylulose 5-phosphate + L-tyrosine -> H+ + H2O + CO2 + AMP + Diphosphate + L-alanine + 4-Methyl-5-(2-phosphoethyl)-thiazole + 4-Hydroxy-benzyl alcohol  (cytosol)
   Genes: 525367.9.peg.286 or 525367.9.peg.375

2. thiamine-phosphate diphosphorylase (TMPPP), EC 2.5.1.3
   H+ + 4-Methyl-5-(2-phosphoethyl)-thiazole + 2-Methyl-4-amino-5-hydroxymethylpyrimidine diphosphate -> Diphosphate + Thiamin monophosphate  (cytosol)
   Genes: 525367.9.peg.2435

3. Thiamin pyrophosphokinase (EC 2.7.6.2) (TMDPK)
   ATP + Thiamin -> H+ + Thiamine diphosphate + AMP  (cytosol)
   Genes: 525367.9.peg.1081

4. thiaminase (TMN), EC 3.5.99.2
   H2O + Thiamin -> H+ + 4-Methyl-5-(2-hydroxyethyl)-thiazole + 4-Amino-5-hydroxymethyl-2-methylpyrimidine  (cytosol)
   Genes: 525367.9.peg.1426

5. hydroxymethylpyrimidine kinase (ATP) (HMPK1), EC 2.7.1.49
   ATP + 4-Amino-5-hydroxymethyl-2-methylpyrimidine -> H+ + ADP + 4-Amino-2-methyl-5-phosphomethylpyrimidine  (cytosol)
   Genes: 525367.9.peg.2436

6. phosphomethylpyrimidine kinase (PMPK), EC 2.7.4.7
   ATP + 4-Amino-2-methyl-5-phosphomethylpyrimidine -> ADP + 2-Methyl-4-amino-5-hydroxymethylpyrimidine diphosphate  (cytosol)
   Genes: 525367.9.peg.2436

7. hydroxyethylthiazole kinase (HETZK), EC 2.7.1.50
   ATP + 4-Methyl-5-(2-hydroxyethyl)-thiazole -> H+ + ADP + 4-Methyl-5-(2-phosphoethyl)-thiazole  (cytosol)
   Genes: 525367.9.peg.2437